A KEGG organism pathway
Organism: Rhodococcus sp. WAY2 (Prokaryotes > Bacteria > Actinomycetota > Rhodococcus)
The steps and any description are KEGG's general ones. This genome's genes are matched to them by orthology.
Only part of this genome's gene assignments is listed here.

## Reaction sequence 1
1) L-Aspartate => 4-Phospho-L-aspartate. ATP + L-Aspartate <=> ADP + 4-Phospho-L-aspartate (R00480, EC 2.7.2.4). Catalysed by aspartate kinase: lysC (GFS60_00655).
2) 4-Phospho-L-aspartate => L-Aspartate 4-semialdehyde. L-Aspartate 4-semialdehyde + Orthophosphate + NADP+ <=> 4-Phospho-L-aspartate + NADPH + H+ (R02291, EC 1.2.1.11). Catalysed by aspartate-semialdehyde dehydrogenase: asd (GFS60_00656).
3) L-Aspartate 4-semialdehyde <=> L-Homoserine. L-Homoserine + NAD+ <=> L-Aspartate 4-semialdehyde + NADH + H+ (R01773, EC 1.1.1.3). Catalysed by homoserine dehydrogenase: hom (GFS60_02286). Alternatively: L-Homoserine + NADP+ <=> L-Aspartate 4-semialdehyde + NADPH + H+ (R01775, EC 1.1.1.3). Catalysed by homoserine dehydrogenase: hom.
4) L-Homoserine => O-Phospho-L-homoserine. ATP + L-Homoserine <=> ADP + O-Phospho-L-homoserine (R01771, EC 2.7.1.39). Catalysed by homoserine kinase: thrB (GFS60_02288).
5) O-Phospho-L-homoserine => L-Threonine. O-Phospho-L-homoserine + H2O <=> L-Threonine + Orthophosphate (R01466, EC 4.2.3.1). Catalysed by threonine synthase: thrC (GFS60_02287).

## Reaction sequence 2
1) L-Aspartate => 4-Phospho-L-aspartate. Reaction R00480 (lysC), as in step 1 of reaction sequence 1.
2) 4-Phospho-L-aspartate => L-Aspartate 4-semialdehyde. Reaction R02291 (asd), as in step 2 of reaction sequence 1.
3) L-Aspartate 4-semialdehyde => L-2,4-Diaminobutanoate. L-Glutamate + L-Aspartate 4-semialdehyde <=> 2-Oxoglutarate + L-2,4-Diaminobutanoate (R06977, EC 2.6.1.76). Catalysed by diaminobutyrate-2-oxoglutarate transaminase: ectB (GFS60_02441), GFS60_06380.
4) L-2,4-Diaminobutanoate => N(gamma)-Acetyldiaminobutyrate. L-2,4-Diaminobutanoate + Acetyl-CoA <=> N(gamma)-Acetyldiaminobutyrate + CoA (R06978, EC 2.3.1.178). Catalysed by L-2,4-diaminobutyric acid acetyltransferase: ectA (GFS60_02442).
5) N(gamma)-Acetyldiaminobutyrate => Ectoine. N(gamma)-Acetyldiaminobutyrate <=> H2O + Ectoine (R06979, EC 4.2.1.108). Catalysed by L-ectoine synthase: ectC (GFS60_02440).

## Further reactions
Sarcosine => Glycine. Sarcosine + H2O + Oxygen <=> Glycine + Formaldehyde + Hydrogen peroxide (R00610, EC 1.5.3.1). Catalysed by sarcosine oxidase, subunit alpha: soxA (GFS60_04823); sarcosine oxidase, subunit beta: soxB (GFS60_04825); sarcosine oxidase, subunit delta: soxD (GFS60_04824); sarcosine oxidase, subunit gamma: soxG (GFS60_04822).
Sarcosine => Glycine. Sarcosine + Tetrahydrofolate + Oxygen <=> Glycine + 5,10-Methylenetetrahydrofolate + Hydrogen peroxide (R12967, EC 1.5.3.24). Catalysed by sarcosine oxidase, subunit alpha: soxA; sarcosine oxidase, subunit beta: soxB; sarcosine oxidase, subunit delta: soxD; sarcosine oxidase, subunit gamma: soxG.
Glycine <=> L-Serine. 5,10-Methylenetetrahydrofolate + Glycine + H2O <=> Tetrahydrofolate + L-Serine (R00945, EC 2.1.2.1). Catalysed by glycine hydroxymethyltransferase: glyA (GFS60_04826), glyA (GFS60_05045).
3-Phosphonooxypyruvate <=> O-Phospho-L-serine. O-Phospho-L-serine + 2-Oxoglutarate <=> 3-Phosphonooxypyruvate + L-Glutamate (R04173, EC 2.6.1.52). Catalysed by phosphoserine aminotransferase: serC (GFS60_01429).
Dihydrolipoylprotein => Lipoylprotein. Dihydrolipoylprotein + NAD+ <=> Lipoylprotein + NADH + H+ (R03815, EC 1.8.1.4). Catalysed by dihydrolipoyl dehydrogenase: lpd (GFS60_01613), lpd (GFS60_01976), lpd (GFS60_03504), lpd (GFS60_03583).
L-Serine => L-Tryptophan. L-Serine + Indoleglycerol phosphate <=> L-Tryptophan + D-Glyceraldehyde 3-phosphate + H2O (R02722, EC 4.2.1.20). Catalysed by tryptophan synthase alpha chain: trpA (GFS60_02757).
2-Phospho-D-glycerate <=> 3-Phospho-D-glycerate (R01518, EC 5.4.2.11). Catalysed by 2,3-bisphosphoglycerate-dependent phosphoglycerate mutase: gpmA (GFS60_01677).

## Other genes on the map
GFS60_04818: Glycine cleavage system H protein [K02437]

Name of this pathway: Glycine, serine and threonine metabolism - Rhodococcus sp. WAY2
KEGG pathway rhwy00260
Class: Metabolism > Amino acid metabolism

## Modules complete in this genome
Ectoine biosynthesis, aspartate => ectoine (M00033)
Threonine biosynthesis, aspartate => homoserine => threonine (M00018)
